CG (cumbof/muODE): D-sorbitol degradation I
Organism: an organism or community that the file does not name
5 reactions and 2 genes.

reaction | equation | compartment | EC | gene rule | PMID
D-Glucitol:NAD+ 2-oxidoreductase | NAD + Sorbitol <=> H+ + NADH + D-Fructose | cytosol | 1.1.1.14 | CP102272_1_1040 | -
ATP:D-fructose 6-phosphotransferase | ATP + D-Fructose => H+ + ADP + D-fructose-6-phosphate | cytosol | 2.7.1.4 | CP102272_1_447 | -
ATP:D-fructose 6-phosphotransferase | ATP + D-Fructose => H+ + ADP + 6-O-phosphonato-beta-D-fructofuranose | cytosol | 2.7.1.4 | CP102272_1_447 | -
L-iditol:NAD+ 2-oxidoreductase | NAD + L-Iditol <=> H+ + NADH + L-Sorbose | cytosol | 1.1.1.14 | CP102272_1_1040 | -
ATP:D-fructose 6-phosphotransferase | ATP + FRUCTOSE => H+ + ADP + 6-O-phosphonato-beta-D-fructofuranose | cytosol | 2.7.1.4 | CP102272_1_447 | -

Genes: CP102272_1_447, CP102272_1_1040